One subsystem of AGORA2 Bacteroides vulgatus ERR2230095, a genome-scale metabolic model of Bacteroides vulgatus ERR2230095, version 2.01: 15 reactions and 12 genes.

1. L-aspartate oxidase, EC 1.4.3.16
   L-aspartate + H2O + O2 -> Hydrogen peroxide + Ammonium + Oxaloacetate  (cytosol)
   Genes: ERR2230095.contigs.RAST.CDS.4653

2. L-aspartate oxidase, EC 1.4.3.16
   L-aspartate + Fumarate -> H+ + Iminoaspartate + Succinate  (cytosol)

3. quinolinate synthase, EC 4.1.99.-
   Dihydroxyacetone phosphate + Iminoaspartate -> 2 H2O + phosphate + quinolinate(2-)  (cytosol)
   Genes: ERR2230095.contigs.RAST.CDS.4689

4. Nicotinate-Nucleotide Diphosphorylase (Carboxylating), EC 2.4.2.19
   2 H+ + 5-Phospho-alpha-D-ribose 1-diphosphate + quinolinate(2-) -> CO2 + Nicotinate D-ribonucleotide + Diphosphate  (cytosol)
   Genes: ERR2230095.contigs.RAST.CDS.3583

5. Nicotinate-Nucleotide Adenylyltransferase, EC 2.7.7.1, 2.7.7.18
   ATP + H+ + Nicotinate D-ribonucleotide -> Deamino-NAD+ + Diphosphate  (cytosol)
   Genes: ERR2230095.contigs.RAST.CDS.4346

6. NAD synthase (nh3), EC 6.3.1.5, 6.3.5.1
   ATP + Deamino-NAD+ + Ammonium -> AMP + H+ + NAD+ + Diphosphate  (cytosol)
   Genes: ERR2230095.contigs.RAST.CDS.3593

7. NAD Synthase (Glutamine-Hydrolysing), EC 6.3.5.1
   ATP + Deamino-NAD+ + L-glutamine + H2O -> AMP + L-glutamate + H+ + NAD+ + Diphosphate  (cytosol)
   Genes: ERR2230095.contigs.RAST.CDS.3593

8. Nicotinate-nucleotide dimethylbenzimidazole phosphoribosyltransferase, EC 2.4.2.21
   5,6-Dimethylbenzimidazole + Nicotinate D-ribonucleotide -> N1-(5-Phospho-alpha-D-ribosyl)-5,6-dimethylbenzimidazole + H+ + Nicotinate  (cytosol)
   Genes: ERR2230095.contigs.RAST.CDS.2172

9. NAPRTase, EC 2.4.2.11
   H+ + Nicotinate + 5-Phospho-alpha-D-ribose 1-diphosphate -> Nicotinate D-ribonucleotide + Diphosphate  (cytosol)

10. Nicotinate D-Ribonucleotide Phosphohydrolase, EC 3.1.3.-, 3.1.3.5
   H2O + Nicotinate D-ribonucleotide -> Nicotinate D-ribonucleoside + phosphate  (cytosol)
   Genes: ERR2230095.contigs.RAST.CDS.2499 or ERR2230095.contigs.RAST.CDS.4241 or ERR2230095.contigs.RAST.CDS.2500

11. nucleotide phosphatase, EC 2.4.2.1
   H+ + Nicotinate + alpha-D-Ribose 1-phosphate <-> Nicotinate D-ribonucleoside + phosphate  (cytosol)
   Genes: ERR2230095.contigs.RAST.CDS.2269 or ERR2230095.contigs.RAST.CDS.142

12. L-aspartate oxidase, EC 1.4.3.16
   L-aspartate + O2 -> Hydrogen peroxide + H+ + Iminoaspartate  (cytosol)
   Genes: ERR2230095.contigs.RAST.CDS.4653

13. NAD Kinase, EC 2.7.1.23
   ATP + NAD+ -> ADP + H+ + NADP+  (cytosol)
   Genes: ERR2230095.contigs.RAST.CDS.1379

14. NAD kinase (dTTP), EC 2.7.1.23
   dTTP + NAD+ -> dTDP + H+ + NADP+  (cytosol)
   Genes: ERR2230095.contigs.RAST.CDS.1379

15. Purine-Nucleoside Phosphorylase, EC 2.4.2.-, 2.4.2.1
   phosphate + N-Ribosylnicotinamide <-> H+ + Nicotinamide + alpha-D-Ribose 1-phosphate  (cytosol)
   Genes: (ERR2230095.contigs.RAST.CDS.142 or ERR2230095.contigs.RAST.CDS.2269) or ERR2230095.contigs.RAST.CDS.142

Subsystem: NAD metabolism